Transport, Mitochondrial in Saccharomyces cerevisiae S288C
Subsystem of Results_151012_ethanol_0.25_iMM904_NADcorrected_1127_FTHFLm_YPEtoh (tlawrence3/Tasmanian-Devil), a genome-scale metabolic model of Saccharomyces cerevisiae S288C. It holds 75 reactions and 12 genes.
The model file names no subsystems; reactions are grouped by the subsystem or pathway that their identifiers have in BiGG, VMH, KEGG or MetaCyc, so a group may be only a fragment of its pathway.

- 2 Dehydro 3 deoxy D arabino heptonate 7 phosphate [cytosol] ⇌ 2 Dehydro 3 deoxy D arabino heptonate 7 phosphate [mitochondrion]. 2 Dehydro 3 deoxy D arabino heptonate7 phohsphate mitochondrial transport via diffusion, no gene assigned.
- 2_Dehydropantoate [cytosol] ⇌ 2_Dehydropantoate [mitochondrion]. 2 Dehydropantoate mitochondrial transport, no gene assigned.
- 2_methylbutyraldehyde [cytosol] ⇌ 2_methylbutyraldehyde [mitochondrion]. 2 Methylbutanal transport  mitochondrial, no gene assigned.
- 2 methyl 1 butanol [cytosol] ⇌ 2 methyl 1 butanol [mitochondrion]. 2 methyl 1 butanol transport  mitochondrial, no gene assigned.
- 2_methylpropanal [cytosol] ⇌ 2_methylpropanal [mitochondrion]. 2 methylpropanal transport  mitochondrial, no gene assigned.
- 2_Oxobutanoate [cytosol] ⇌ 2_Oxobutanoate [mitochondrion]. 2obut transporter  mitochondrial, no gene assigned.
- 2_Oxoadipate [mitochondrion] → 2_Oxoadipate [cytosol]. 2 oxoadipate transport out of mitochondria via diffusion, no gene assigned.
- 2_phenylethanol [mitochondrion] ⇌ 2_phenylethanol [cytosol]. 2 phenylethanol reversible transport  mitochondrial, no gene assigned.
- 3 4 Hydroxyphenyl pyruvate [cytosol] + H [cytosol] ⇌ 3 4 Hydroxyphenyl pyruvate [mitochondrion] + H [mitochondrion]. 3  4 hydroxyphenyl pyruvate mitochondrial transport via proton symport, no gene assigned.
- 3 Carboxy 3 hydroxy 4 methylpentanoate [cytosol] ⇌ 3 Carboxy 3 hydroxy 4 methylpentanoate [mitochondrion]. 2 Isopropylmalate transport  diffusion  mitochondrial, no gene assigned.
- 3 Hexaprenyl 4 5 dihydroxybenzoate [cytosol] ⇌ 3 Hexaprenyl 4 5 dihydroxybenzoate [mitochondrion]. 3 Hexaprenyl 4 5 dihydroxybenzoate transport  mitochondrial, no gene assigned.
- 3_Methylbutanal [cytosol] ⇌ 3_Methylbutanal [mitochondrion]. 3 methylbutanal transport  mitochondrial, no gene assigned.
- 3 Methyl 2 oxobutanoate [cytosol] ⇌ 3 Methyl 2 oxobutanoate [mitochondrion]. 3 methyl 2 oxobutanoate transport  diffusion  mitochondrial, no gene assigned.
- S 3 Methyl 2 oxopentanoate [cytosol] ⇌ S 3 Methyl 2 oxopentanoate [mitochondrion]. 3 Methyl 2 oxopentanoate transport  diffusion  mitochondrial, no gene assigned.
- 3 Hexaprenyl 4 hydroxybenzoate [cytosol] ⇌ 3 Hexaprenyl 4 hydroxybenzoate [mitochondrion]. 3 Octaprenyl 4 hydroxybenzoate mitochondrial transport, no gene assigned.
- 4_Aminobenzoate [cytosol] ⇌ 4_Aminobenzoate [mitochondrion]. 4 Aminobenzoate mitochondrial transport via diffusion, no gene assigned.
- 4_Hydroxybenzoate [cytosol] ⇌ 4_Hydroxybenzoate [mitochondrion]. 4 Hydroxybenzoate mitochondrial transport, no gene assigned.
- Acetaldehyde [mitochondrion] ⇌ Acetaldehyde [cytosol]. Acetaldehyde mitochondrial diffusion, no gene assigned.
- O_Acetylcarnitine [cytosol] → O_Acetylcarnitine [mitochondrion]. O acetylcarnintine transport into mitochondria via diffusion, no gene assigned.
- Acetate [cytosol] ⇌ Acetate [mitochondrion]. Acetate transport  mitochondrial, no gene assigned.
- S Adenosyl L homocysteine [cytosol] ⇌ S Adenosyl L homocysteine [mitochondrion]. S adenosyl L homocysteine reversible transport  mitochondrial, no gene assigned.
- L_Alanine [mitochondrion] → L_Alanine [cytosol]. Alanine transport from mitochondia to cytoplasm, no gene assigned.
- L_Aspartate [cytosol] + H [cytosol] ⇌ L_Aspartate [mitochondrion] + H [mitochondrion]. Aspartate mitochondrial transport via proton symport, no gene assigned.
- ADP [cytosol] + ATP [mitochondrion] + H [cytosol] → ADP [mitochondrion] + ATP [cytosol] + H [mitochondrion]. ADPATP transporter  mitochondrial, encoded by AAC3 [YBR085W] or PET9 [YBL030C] or AAC1 [YMR056C].
- Citrate [cytosol] + Phosphoenolpyruvate [mitochondrion] ⇌ Citrate [mitochondrion] + Phosphoenolpyruvate [cytosol]. Citrate transport  mitochondrial, encoded by CTP1 [YBR291C].
- Citrate [cytosol] + L_Malate [mitochondrion] ⇌ Citrate [mitochondrion] + L_Malate [cytosol]. Citrate transport  mitochondrial, encoded by CTP1 [YBR291C].
- Citrate [cytosol] + Isocitrate [mitochondrion] ⇌ Citrate [mitochondrion] + Isocitrate [cytosol]. Citrate transport  mitochondrial, encoded by CTP1 [YBR291C].
- L_Malate [cytosol] + Phosphate [mitochondrion] ⇌ L_Malate [mitochondrion] + Phosphate [cytosol]. Malate transport  mitochondrial, encoded by DIC1 [YLR348C].
- CO2 [cytosol] ⇌ CO2 [mitochondrion]. CO2 transport  diffusion   mitochondrial, no gene assigned.
- L_Carnitine [mitochondrion] → L_Carnitine [cytosol]. L carnitine transport out of mitochondria via diffusion, no gene assigned.
- CMP [mitochondrion] + CTP [cytosol] + 2 H [cytosol] → CMP [cytosol] + CTP [mitochondrion] + 2 H [mitochondrion]. CTPCMP antiport, encoded by RIM2 [YBR192W].
- Dihydroxyacetone_phosphate [mitochondrion] → Dihydroxyacetone_phosphate [cytosol]. Dihydroxyacetone phosphate transport  mitochondrial, no gene assigned.
- Dihydroneopterin [cytosol] ⇌ Dihydroneopterin [mitochondrion]. Dhnpt mitochondrial transport (EC 5.1.99.), no gene assigned.
- Dihydropteroate [cytosol] ⇌ Dihydropteroate [mitochondrion]. Dihydropteroate mitochondrial transport via diffusion, no gene assigned.
- H [cytosol] + D_Lactate [cytosol] ⇌ H [mitochondrion] + D_Lactate [mitochondrion]. D lactate transport  mitochondrial, no gene assigned.
- D_Lactate [cytosol] + Pyruvate [mitochondrion] ⇌ D_Lactate [mitochondrion] + Pyruvate [cytosol]. D lactatepyruvate antiport  mitochondrial, no gene assigned.
- H [cytosol] + Pyruvate [cytosol] ⇌ H [mitochondrion] + Pyruvate [mitochondrion]. Pyruvate mitochondrial transport via proton symport, no gene assigned.
- D Erythrose 4 phosphate [cytosol] ⇌ D Erythrose 4 phosphate [mitochondrion]. D erythrose 4 phosphate mtiochondrial transport via diffusion, no gene assigned.
- Ethanol [cytosol] ⇌ Ethanol [mitochondrion]. Ethanol transport to mitochondria  diffusion, no gene assigned.
- Fe2 [cytosol] → Fe2 [mitochondrion]. Iron  II  uptake  mitochondrial, no gene assigned.
- Formate [mitochondrion] → Formate [cytosol]. Formate mitochondrial transport, no gene assigned.
- Glycolaldehyde [cytosol] ⇌ Glycolaldehyde [mitochondrion]. Glycoaldehyde mitochondrial transport, no gene assigned.
- L_Glutamate [cytosol] + hydroxide_ion [mitochondrion] → L_Glutamate [mitochondrion] + hydroxide_ion [cytosol]. L glutamate transport into mitochondria via hydroxide ion antiport, no gene assigned.
- L_Glutamate [cytosol] → L_Glutamate [mitochondrion]. Glutamate transport  uniporter   mitochondrial, encoded by AGC1 [YPR021C].
- Glycerol 3 phosphate [cytosol] → Glycerol 3 phosphate [mitochondrion]. Glycerol 3 phosphate shuttle, no gene assigned.
- Glycine [cytosol] + H [cytosol] ⇌ Glycine [mitochondrion] + H [mitochondrion]. Glycine mitochondrial transport via proton symport, no gene assigned.
- H2O [cytosol] ⇌ H2O [mitochondrion]. H2O transport  mitochondrial, no gene assigned.
- Hydroxymethylglutaryl_CoA [cytosol] ⇌ Hydroxymethylglutaryl_CoA [mitochondrion]. Hydroxymethylglutaryl CoA reversible mitochondrial transport, no gene assigned.
- Isoamyl_alcohol [cytosol] ⇌ Isoamyl_alcohol [mitochondrion]. Isoamyl alcohol transport  mitochondrial, no gene assigned.
- isobutyl_alcohol [cytosol] ⇌ isobutyl_alcohol [mitochondrion]. Isobutyl alcohol transport  mitochondrial, no gene assigned.
- Indole 3 acetaldehyde [cytosol] ⇌ Indole 3 acetaldehyde [mitochondrion]. Indole 3 acetaldehyde mitochondrial transport via diffusion, no gene assigned.
- L_Isoleucine [mitochondrion] → L_Isoleucine [cytosol]. Isoleucine transport from mitochondria to cytosol, no gene assigned.
- Indole 3 ethanol [cytosol] ⇌ Indole 3 ethanol [mitochondrion]. Tryptophol transport  mitochondrial, no gene assigned.
- Isopentenyl_diphosphate [cytosol] ⇌ Isopentenyl_diphosphate [mitochondrion]. Isopentenyl diphosphate transport  mitochondrial, no gene assigned.
- Ammonium [cytosol] ⇌ Ammonium [mitochondrion]. NH3 mitochondrial transport, no gene assigned.
- O2 [cytosol] ⇌ O2 [mitochondrion]. O2 transport  diffusion, no gene assigned.
- H [cytosol] + Oxaloacetate [cytosol] ⇌ H [mitochondrion] + Oxaloacetate [mitochondrion]. Oxaloacetate transport  mitochondrial, encoded by OAC1 [YKL120W].
- H [cytosol] + Ornithine [mitochondrion] ⇌ H [mitochondrion] + Ornithine [cytosol]. Ornithine mitochondrial transport via proton antiport, encoded by ORT1 [YOR130C].
- Phenylacetaldehyde [cytosol] ⇌ Phenylacetaldehyde [mitochondrion]. Phenylacetaldehyde transport  mitochondrial, no gene assigned.
- Pantetheine 4 phosphate [cytosol] ⇌ Pantetheine 4 phosphate [mitochondrion]. Panthetheine 4  phosphate reversible mitochondrial transport, no gene assigned.
- R Pantoate [cytosol] ⇌ R Pantoate [mitochondrion]. Pantothenate mitochondrial transport, no gene assigned.
- Adenosine 3 5 bisphosphate [cytosol] ⇌ Adenosine 3 5 bisphosphate [mitochondrion]. Adenosine 3  5  bisphosphate mitochondrial transport, no gene assigned.
- Phosphatidate yeast specific [cytosol] ⇌ Phosphatidate yeast specific [mitochondrion]. Phosphatidate reversible transport  mitochondrial  yeast specific, no gene assigned.
- all trans Pentaprenyl diphosphate [cytosol] ⇌ all trans Pentaprenyl diphosphate [mitochondrion]. All trans Pentaprenyl diphosphate transport  mitochondrial, no gene assigned.
- phosphatidylethanolamine yeast specific [cytosol] ⇌ phosphatidylethanolamine yeast specific [mitochondrion]. Phosphatidylethanolamine mitochondrial transport  yeast specific, no gene assigned.
- H [cytosol] + Phosphate [cytosol] ⇌ H [mitochondrion] + Phosphate [mitochondrion]. Phosphate transporter  mitochondrial, encoded by MIR1 [YJR077C].
- L_Proline [cytosol] ⇌ L_Proline [mitochondrion]. L proline transport  mitochondrial, no gene assigned.
- phosphatidylserine yeast specific [cytosol] ⇌ phosphatidylserine yeast specific [mitochondrion]. Phosphatidylserine mitochondrial  transport  yeast specific, no gene assigned.
- H [cytosol] + L_Serine [cytosol] ⇌ H [mitochondrion] + L_Serine [mitochondrion]. Serine mitochondrial transport via proton symport, no gene assigned.
- H [cytosol] + L_Threonine [cytosol] ⇌ H [mitochondrion] + L_Threonine [mitochondrion]. Threonine mitochondrial transport via proton symport, no gene assigned.
- H [cytosol] + L_Tyrosine [cytosol] ⇌ H [mitochondrion] + L_Tyrosine [mitochondrion]. Tyrosine mitochondrial transport via proton symport, no gene assigned.
- H [cytosol] + L_Valine [cytosol] ⇌ H [mitochondrion] + L_Valine [mitochondrion]. Valine reversible mitochondrial transport via proton symport, no gene assigned.
- FADH2 [mitochondrion] + Fumarate [cytosol] → FAD [mitochondrion] + Succinate [cytosol]. Fumarate reductase  cytosolicmitochondrial (EC 1.3.5.1, 1.3.99.1), encoded by FRD1 [YEL047C].
- Phosphate [mitochondrion] + Succinate [cytosol] → Phosphate [cytosol] + Succinate [mitochondrion]. Succinate transport  mitochondrial, encoded by DIC1 [YLR348C].
- Fumarate [mitochondrion] + Succinate [cytosol] → Fumarate [cytosol] + Succinate [mitochondrion]. Succinate fumarate transport  mitochondrial, encoded by SFC1 [YJR095W] or DIC1 [YLR348C].